One subsystem of KBase model GCF_000835165.1, a genome-scale metabolic model of Corynebacterium marinum DSM 44953: 3 reactions and 6 genes.
The model file names no subsystems; reactions are grouped by the subsystem or pathway that their identifiers have in BiGG, VMH, KEGG or MetaCyc, so a group may be only a fragment of its pathway.

- H2O + Cys-Gly <-> Glycine + L-Cysteine in the cytosol. L-cysteinylglycine dipeptidase (EC 3.4.11.1, 3.4.11.2, 3.4.11.23), encoded by (B840_RS01965 and B840_RS07655) or B840_RS08440 or B840_RS06720 or B840_RS09700.
- L-Glutamate + Cys-Gly -> H2O + GSH in the cytosol. glutathione gamma-glutamylaminopeptidase (EC 2.3.2.2, 3.4.19.13), no gene assigned.
- H2O2 + 2 GSH -> 2 H2O + Oxidized glutathione in the cytosol. Glutathione:hydrogen-peroxide oxidoreductase (EC 1.11.1.9), encoded by B840_RS10490.

Genes: B840_RS01965, B840_RS07655, B840_RS08440, B840_RS06720, B840_RS09700, B840_RS10490

Subsystem: Glutathione metabolism